Organism: Escherichia coli K-12 MG1655
Source: ECMDB

Proteins
1-acyl-sn-glycerol-3-phosphate acyltransferase (plsC, b3018, P26647); Acyl carrier protein (acpP, b1094, P0A6A8); CDP-diacylglycerol--glycerol-3-phosphate 3-phosphatidyltransferase (pgsA, b1912, P0ABF8); CDP-diacylglycerol--serine O-phosphatidyltransferase (pssA, b2585, P23830); Cardiolipin synthase C (clsC, b1046, P75919); Glycerol-3-phosphate acyltransferase (plsB, b4041, P0A7A7); Glycerol-3-phosphate dehydrogenase [NAD(P)+] (gpsA, b3608, P0A6S7); Phosphatidate cytidylyltransferase (cdsA, b0175, P0ABG1); Phosphatidylglycerophosphatase A (pgpA, b0418, P18200); Phosphatidylglycerophosphatase B (pgpB, b1278, P0A924)

Metabolites
CDP-DG(19:1(9Z)/18:1(9Z)); CL(16:0/16:0/19:0cycv8c/17:0cycw7c); Carbon dioxide; Coenzyme A; Cytidine monophosphate; Cytidine triphosphate; DG(19:1(9Z)/18:1(9Z)/0:0); Dihydroxyacetone phosphate; Ethanolamine; Glycerol 3-phosphate; Hydrogen ion; L-Serine; LPA(18:1(9Z)/0:0); NADP; NADPH; Octadecenoyl-CoA (N-C18:1CoA); PE(17:0/19:0); PG(16:0/16:0); PGP(16:0/16:0); PGP(18:1(9Z)/18:1(9Z)); PS(17:0/19:0); PS(19:iso/18:1(9Z)); Phosphate; Pyrophosphate; Stearoyl-CoA; Water

Reactions of these enzymes among the pathway's metabolites
1. Hydrogen Ion + PS(17:0/19:0) => Carbon dioxide + PE(17:0/19:0); enzyme: CDP-diacylglycerol--serine O-phosphatidyltransferase (pssA)
2. Dihydroxyacetone phosphate + Hydrogen Ion + NADPH => NADP + Glycerol 3-phosphate; enzyme: Glycerol-3-phosphate dehydrogenase [NAD(P)+] (gpsA)
3. DG(19:1(9Z)/18:1(9Z)/0:0) + Hydrogen Ion + Cytidine triphosphate => Pyrophosphate + CDP-DG(19:1(9Z)/18:1(9Z)); enzyme: Phosphatidate cytidylyltransferase (cdsA)
4. CDP-DG(19:1(9Z)/18:1(9Z)) + Glycerol 3-phosphate => Hydrogen Ion + Cytidine monophosphate + PGP(18:1(9Z)/18:1(9Z)); enzyme: CDP-diacylglycerol--glycerol-3-phosphate 3-phosphatidyltransferase (pgsA)
5. CDP-DG(19:1(9Z)/18:1(9Z)) + Glycerol 3-phosphate => PGP(16:0/16:0) + Cytidine monophosphate + Hydrogen Ion; enzyme: CDP-diacylglycerol--glycerol-3-phosphate 3-phosphatidyltransferase (pgsA)
6. PGP(16:0/16:0) + Water => PG(16:0/16:0) + Phosphate; enzyme: Phosphatidylglycerophosphatase A (pgpA), Phosphatidylglycerophosphatase B (pgpB)

Pathway: phospholipid biosynthesis CL(16:0/16:0/19:0cycv8c/17:0cycw7c) (PW001289)